Glycine, serine, alanine, and threonine metabolism in Staphylococcus aureus M1076
Subsystem of AGORA2 Staphylococcus aureus M1076, a genome-scale metabolic model of Staphylococcus aureus M1076, version 2.01. It holds 22 reactions and 23 genes.

reaction | equation | compartment | EC | gene rule | PMID
ASPKi: aspartate kinase, irreversible | L-aspartate + ATP → 4-Phospho-L-aspartate + ADP | cytosol | - | 1158464.3.821.peg or 1158464.3.885.peg | -
ASAD: aspartate-semialdehyde dehydrogenase | L-Aspartate 4-semialdehyde + NADP+ + phosphate ⇌ 4-Phospho-L-aspartate + H+ + NADPH | cytosol | 1.2.1.11 | 1158464.3.886_2.peg | -
CHOLD: choline dehydrogenase | Choline + NAD+ → betaine aldehyde + H+ + NADH | cytosol | 1.1.1.-, 1.1.1.1 | U5I_RS14925 | -
BETALDHx: betaine-aldehyde dehydrogenase | betaine aldehyde + H2O + NAD+ → glycine betaine + 2 H+ + NADH | cytosol | 1.2.1.8 | U5I_RS14930 | -
BETALDHy: betaine-aldehyde dehydrogenase | betaine aldehyde + H2O + NADP+ → glycine betaine + 2 H+ + NADPH | cytosol | 1.2.1.8 | U5I_RS14930 | -
GLYD: glycerate dehydrogenase | H+ + 3-hydroxypyruvate + NADH ⇌ D-glycerate + NAD+ | cytosol | 1.1.1.29 | U5I_RS13420 or U5I_RS06285 | -
GLYDy: Glycerate dehydrogenase (NADP) | H+ + 3-hydroxypyruvate + NADPH ⇌ D-glycerate + NADP+ | cytosol | 1.1.1.79, 1.1.1.81 | U5I_RS13420 or U5I_RS06285 | -
HSDx: homoserine dehydrogenase (NADH) | L-homoserine + NAD+ ⇌ L-Aspartate 4-semialdehyde + H+ + NADH | cytosol | 1.1.1.3 | 1158464.3.822.peg | -
HSDy: homoserine dehydrogenase (NADPH) | L-homoserine + NADP+ ⇌ L-Aspartate 4-semialdehyde + H+ + NADPH | cytosol | 1.1.1.3 | 1158464.3.822.peg | -
HSK: homoserine kinase | ATP + L-homoserine → ADP + H+ + O-phosphonato-L-homoserine(2-) | cytosol | 2.7.1.39 | 1158464.3.824_6.peg | -
THRS: Threonine Synthase | H2O + O-phosphonato-L-homoserine(2-) → phosphate + L-threonine | cytosol | 4.2.3.1 | 1158464.3.823.peg | -
THRAi: Threonine aldolase | L-threonine → Acetaldehyde + Glycine | cytosol | - | 1158464.3.810.peg | -
GCCa: glycine-cleavage complex | Glycine + H+ + Lipoylprotein → S-Aminomethyldihydrolipoylprotein + CO2 | cytosol | 1.4.4.2 | U5I_RS09565 or U5I_RS09570 | -
GCCb: glycine cleavage complex | S-Aminomethyldihydrolipoylprotein + 5,6,7,8-Tetrahydrofolate → Dihydrolipolprotein + 5,10-Methylenetetrahydrofolate + Ammonium | cytosol | 2.1.2.10 | U5I_RS09575 and U5I_RS05805 | -
GCCc: glycine-cleavage complex | Dihydrolipolprotein + NAD+ → H+ + Lipoylprotein + NADH | cytosol | 1.8.1.4 | (U5I_RS05805 and unknown gene) or (U5I_RS09565 and U5I_RS05805 and U5I_RS09570) | -
GHMT2r: Glycine Hydroxymethyltransferase, Reversible | L-serine + 5,6,7,8-Tetrahydrofolate ⇌ Glycine + H2O + 5,10-Methylenetetrahydrofolate | cytosol | 2.1.2.1 | 1158464.3.1650.peg | -
GLYATi: glycine C-acetyltransferase irreversible | Acetyl-CoA + Glycine → L-2-amino-3-oxobutanoic acid + CoA | cytosol | - | 1158464.3.74_4.peg | -
THRD: L-threonine dehydrogenase | NAD+ + L-threonine → L-2-amino-3-oxobutanoic acid + H+ + NADH | cytosol | 1.1.1.103 | 1158464.3.77.peg | -
THRD_L: L-Threonine Deaminase | L-threonine → 2-Oxobutanoate + Ammonium | cytosol | 4.3.1.19 | 1158464.3.1598_3.peg or 1158464.3.929_2.peg | -
PGCDr: 3-Phospho-D-glycerateNAD+ 2-oxidoreductase | 3-Phospho-D-glycerate + NAD+ ⇌ 3-phosphonatooxypyruvate(3-) + H+ + NADH | cytosol | 1.1.1.95 | U5I_RS10475 | -
PSERT: Phosphoserine Transaminase | 3-phosphonatooxypyruvate(3-) + L-glutamate → 2-Oxoglutarate + O-Phospho-L-serine | cytosol | 2.6.1.52 | 1158464.3.1274_3.peg | -
PSP_L: Phosphoserine Phosphatase (L-Serine) | H2O + O-Phospho-L-serine → phosphate + L-serine | cytosol | 3.1.3.3 | 1158464.3.1276_4.peg | -

Genes: 1158464.3.886_2.peg, 1158464.3.821.peg, 1158464.3.885.peg, U5I_RS14930, U5I_RS14925, U5I_RS09565, U5I_RS09570, U5I_RS09575, U5I_RS05805, 1158464.3.1650.peg, 1158464.3.74_4.peg, U5I_RS13420, U5I_RS06285, 1158464.3.822.peg, 1158464.3.824_6.peg, U5I_RS10475, 1158464.3.1274_3.peg, 1158464.3.1276_4.peg, 1158464.3.810.peg, 1158464.3.77.peg, 1158464.3.1598_3.peg, 1158464.3.929_2.peg, 1158464.3.823.peg